One subsystem of OptFlux repository model iSS884, a genome-scale metabolic model of an organism that the file does not name: 2 reactions and 2 genes.

1. UDPglucose:sterol 3-O-beta-D-glucosyltransferase
   Sterol_C17H28O + UDP-glucose_C15H24N2O17P2 ⇌ Sterol 3-beta-D-glucoside_C23H38O6 + UDP_C9H14N2O12P2  (cytosol)
   Genes: PICST_191

2. protein N6-(dihydrolipoyl)lysine:NAD+ oxidoreductase
   Enzyme N6-(dihydrolipoyl)lysine_C8H16NOS2R + NAD+_C21H28N7O14P2 ⇌ H+_H + NADH_C21H29N7O14P2 + Enzyme N6-(lipoyl)lysine_C8H14NOS2R  (mitochondria)
   Genes: PICST_36951

Subsystem: general reaction